HB (cumbof/muODE): sucrose biosynthesis III
Organism: an organism or community that the file does not name
4 reactions and 1 gene.

1. D-glucose-6-phosphate aldose-ketose-isomerase, EC 5.3.1.9
   D-glucose-6-phosphate <-> D-fructose-6-phosphate  (cytosol)
   Genes: DS996842_1_338

2. beta-D-Glucose 6-phosphate ketol-isomerase, EC 5.3.1.9
   beta-D-Glucose 6-phosphate <-> D-fructose-6-phosphate  (cytosol)
   Genes: DS996842_1_338

3. alpha-D-Glucose 6-phosphate ketol-isomerase, EC 5.3.1.9
   D-glucose-6-phosphate <-> beta-D-Glucose 6-phosphate  (cytosol)
   Genes: DS996842_1_338

4. alpha-D-Glucose 6-phosphate ketol-isomerase, EC 5.3.1.9
   6-O-phosphonato-alpha-D-glucopyranose <-> 6-O-phosphonato-beta-D-fructofuranose  (cytosol)
   Genes: DS996842_1_338